One subsystem of Path2Models BMID000000142583, a genome-scale metabolic model of Ruminococcus sp. SR1/5: 42 reactions and 12 genes.
The model assigns no subsystems; reactions are grouped by the KEGG pathway of their KEGG reaction, so a group may be only a fragment of its pathway. Arrows are two-way because the pipeline did not curate directions.

- H(+) + NADH(2-) + trans-Hexadec-2-enoyl-[acp] <-> NAD(+) + palmitoyl-[acyl-carrier protein] in the intracellular. Hexadecanoyl-[acyl-carrier protein]:malonyl-CoA C-acyltransferase(decarboxylating, oxoacyl- and enoyl-reducing) (EC 1.3.1.9, 2.3.1.86), encoded by CK1_15580. KEGG R04969.
- CO(2) + 3-Oxostearoyl-[acp] + holo-[acyl-carrier protein] <-> carboxyacetyl-[acyl-carrier protein] + palmitoyl-[acyl-carrier protein] in the intracellular. R07762 (EC 2.3.1.179, 2.3.1.199, 2.3.1.41), encoded by CK1_15610. KEGG R07762.
- H(+) + trans-Hexadec-2-enoyl-[acp] + NADPH <-> NADP(+) + palmitoyl-[acyl-carrier protein] in the intracellular. Hexadecanoyl-[acyl-carrier protein:malonyl-CoA C-acyltransferase(decarboxylating, oxoacyl- and enoyl-reducing and thioester-hydrolysing) (EC 1.3.1.10, 2.3.1.85), encoded by CK1_15580. KEGG R04970.
- H(+) + 3-Oxostearoyl-[acp] + NADPH <-> 3-Hydroxyoctadecanoyl-[acp] + NADP(+) in the intracellular. R07763 (EC 1.1.1.100), encoded by CK1_08630 or CK1_13050 or CK1_15600. KEGG R07763.
- H2O + (2E)-Octadecenoyl-[acp] <-> 3-Hydroxyoctadecanoyl-[acp] in the intracellular. R07764 (EC 4.2.1.134), encoded by CK1_15640. KEGG R07764.
- H(+) + 3-oxopalmitoyl-[acyl-carrier protein] + NADPH <-> (3R)-3-Hydroxypalmitoyl-[acyl-carrier protein] + NADP(+) in the intracellular. (3R)-3-Hydroxypalmitoyl-[acyl-carrier-protein]:NADP+ oxidoreductase (EC 1.1.1.100, 2.3.1.85, 2.3.1.86), encoded by CK1_08630 or CK1_13050 or CK1_15600. KEGG R04543.
- H2O + trans-Hexadec-2-enoyl-[acp] <-> (3R)-3-Hydroxypalmitoyl-[acyl-carrier protein] in the intracellular. (3R)-3-Hydroxypalmitoyl-[acyl-carrier-protein] hydro-lyase (EC 2.3.1.85, 2.3.1.86, 4.2.1.59, 4.2.1.61), encoded by CK1_15640. KEGG R04544.
- H(+) + 3-Oxotetradecanoyl-[acp] + NADPH <-> (3R)-3-Hydroxytetradecanoyl-[acyl-carrier protein] + NADP(+) in the intracellular. (3R)-3-Hydroxytetradecanoyl-[acyl-carrier-protein]:NADP+ oxidoreductase (EC 1.1.1.100, 2.3.1.85, 2.3.1.86), encoded by CK1_08630 or CK1_13050 or CK1_15600. KEGG R04566.
- H2O + trans-Tetradec-2-enoyl-[acp] <-> (3R)-3-Hydroxytetradecanoyl-[acyl-carrier protein] in the intracellular. (3R)-3-Hydroxypalmitoyl-[acyl-carrier-protein] hydro-lyase (EC 2.3.1.85, 2.3.1.86, 4.2.1.59, 4.2.1.61), encoded by CK1_15640. KEGG R04568.
- H(+) + 3-Oxododecanoyl-[acp] + NADPH <-> (R)-3-Hydroxydodecanoyl-[acp] + NADP(+) in the intracellular. (3R)-3-Hydroxydodecanoyl-[acyl-carrier-protein]:NADP+ oxidoreductase (EC 1.1.1.100, 2.3.1.85, 2.3.1.86), encoded by CK1_08630 or CK1_13050 or CK1_15600. KEGG R04964.
- H2O + trans-Dodec-2-enoyl-[acp] <-> (R)-3-Hydroxydodecanoyl-[acp] in the intracellular. (3R)-3-Hydroxybutanoyl-[acyl-carrier-protein] hydro-lyase (EC 2.3.1.85, 2.3.1.86, 4.2.1.58, 4.2.1.59, 4.2.1.60, 4.2.1.61), encoded by CK1_15640. KEGG R04965.
- H(+) + 3-Oxodecanoyl-[acp] + NADPH <-> (3R)-3-Hydroxydecanoyl-[acyl-carrier protein] + NADP(+) in the intracellular. (3R)-3-Hydroxydecanoyl-[acyl-carrier-protein]:NADP+ oxidoreductase (EC 1.1.1.100, 2.3.1.85, 2.3.1.86), encoded by CK1_08630 or CK1_13050 or CK1_15600. KEGG R04534.
- H2O + trans-Dec-2-enoyl-[acp] <-> (3R)-3-Hydroxydecanoyl-[acyl-carrier protein] in the intracellular. (3R)-3-Hydroxybutanoyl-[acyl-carrier-protein] hydro-lyase (EC 2.3.1.85, 2.3.1.86, 4.2.1.58, 4.2.1.59, 4.2.1.60, 4.2.1.61), encoded by CK1_15640. KEGG R04535.
- H(+) + 3-Oxooctanoyl-[acp] + NADPH <-> (3R)-3-Hydroxyoctanoyl-[acyl-carrier protein] + NADP(+) in the intracellular. (3R)-3-Hydroxyoctanoyl-[acyl-carrier-protein]:NADP+ oxidoreductase (EC 1.1.1.100, 2.3.1.85, 2.3.1.86), encoded by CK1_08630 or CK1_13050 or CK1_15600. KEGG R04536.
- H2O + trans-Oct-2-enoyl-[acp] <-> (3R)-3-Hydroxyoctanoyl-[acyl-carrier protein] in the intracellular. (3R)-3-Hydroxybutanoyl-[acyl-carrier-protein] hydro-lyase (EC 2.3.1.85, 2.3.1.86, 4.2.1.58, 4.2.1.59, 4.2.1.61), encoded by CK1_15640. KEGG R04537.
- H(+) + 3-Oxohexanoyl-[acp] + NADPH <-> (R)-3-Hydroxyhexanoyl-[acp] + NADP(+) in the intracellular. (3R)-3-Hydroxyhexanoyl-[acyl-carrier-protein]:NADP+ oxidoreductase (EC 1.1.1.100, 2.3.1.85, 2.3.1.86), encoded by CK1_08630 or CK1_13050 or CK1_15600. KEGG R04953.
- H2O + trans-Hex-2-enoyl-[acp] <-> (R)-3-Hydroxyhexanoyl-[acp] in the intracellular. (3R)-3-Hydroxybutanoyl-[acyl-carrier-protein] hydro-lyase (EC 2.3.1.85, 2.3.1.86, 4.2.1.58, 4.2.1.59), encoded by CK1_15640. KEGG R04954.
- H(+) + acetoacetyl-[acyl-carrier protein] + NADPH <-> NADP(+) + (3R)-3-Hydroxybutanoyl-[acyl-carrier protein] in the intracellular. (3R)-3-Hydroxybutanoyl-[acyl-carrier protein]:NADP+ oxidoreductase (EC 1.1.1.100, 2.3.1.85, 2.3.1.86), encoded by CK1_08630 or CK1_13050 or CK1_15600. KEGG R04533.
- H2O + But-2-enoyl-[acyl-carrier protein] <-> (3R)-3-Hydroxybutanoyl-[acyl-carrier protein] in the intracellular. (3R)-3-Hydroxybutanoyl-[acyl-carrier-protein] hydro-lyase (EC 4.2.1.58, 4.2.1.59), encoded by CK1_15640. KEGG R04428.
- H(+) + trans-Tetradec-2-enoyl-[acp] + NADPH <-> NADP(+) + myristoyl-[acyl-carrier protein] in the intracellular. Tetradecanoyl-[acyl-carrier protein]:malonyl-CoA C-acyltransferase(decarboxylating, oxoacyl- and enoyl-reducing and thioester-hydrolysing) (EC 1.3.1.10, 2.3.1.85), encoded by CK1_15580. KEGG R04967.
- H(+) + NADH(2-) + trans-Tetradec-2-enoyl-[acp] <-> myristoyl-[acyl-carrier protein] + NAD(+) in the intracellular. Tetradecanoyl-[acyl-carrier protein]:malonyl-CoA C-acyltransferase(decarboxylating, oxoacyl- and enoyl-reducing) (EC 1.3.1.9, 2.3.1.86), encoded by CK1_15580. KEGG R04966.
- CO(2) + 3-oxopalmitoyl-[acyl-carrier protein] + holo-[acyl-carrier protein] <-> carboxyacetyl-[acyl-carrier protein] + myristoyl-[acyl-carrier protein] in the intracellular. Tetradecanoyl-[acyl-carrier protein]:malonyl-[acyl-carrier-protein] C-acyltransferase (decarboxylating) (EC 2.3.1.179, 2.3.1.180, 2.3.1.41, 2.3.1.85, 2.3.1.86), encoded by CK1_15610. KEGG R04968.
- acetyl-[acyl-carrier protein] + carboxyacetyl-[acyl-carrier protein] <-> acetoacetyl-[acyl-carrier protein] + CO(2) + holo-[acyl-carrier protein] in the intracellular. Acyl-[acyl-carrier-protein]:malonyl-[acyl-carrier-protein] C-acyltransferase (decarboxylating) (EC 2.3.1.179, 2.3.1.180, 2.3.1.41, 2.3.1.85, 2.3.1.86), encoded by CK1_15570 or CK1_15610. KEGG R04355.
- CoA + acetyl-[acyl-carrier protein] <-> acetyl-CoA(4-) + holo-[acyl-carrier protein] in the intracellular. acetyl-CoA:[acyl-carrier-protein] S-acetyltransferase (EC 2.3.1.179, 2.3.1.180, 2.3.1.38, 2.3.1.41, 2.3.1.85, 2.3.1.86), encoded by CK1_15570. KEGG R01624.
- CO(2) + 3-Oxotetradecanoyl-[acp] + holo-[acyl-carrier protein] <-> carboxyacetyl-[acyl-carrier protein] + a dodecanoyl-[acp] in the intracellular. dodecanoyl-[acyl-carrier-protein]:malonyl-[acyl-carrier-protein] C-acyltransferase (decarboxylating) (EC 2.3.1.179, 2.3.1.180, 2.3.1.41, 2.3.1.85, 2.3.1.86), encoded by CK1_15610. KEGG R04726.
- H(+) + NADH(2-) + trans-Dodec-2-enoyl-[acp] <-> a dodecanoyl-[acp] + NAD(+) in the intracellular. Dodecanoyl-[acyl-carrier protein]:malonyl-CoA C-acyltransferase(decarboxylating, oxoacyl- and enoyl-reducing) (EC 1.3.1.9, 2.3.1.86), encoded by CK1_15580. KEGG R04724.
- H(+) + trans-Dodec-2-enoyl-[acp] + NADPH <-> NADP(+) + a dodecanoyl-[acp] in the intracellular. Dodecanoyl-[acyl-carrier protein]: malonyl-CoA C-acyltransferase(decarboxylating, oxoacyl- and enoyl-reducing and thioester-hydrolysing) (EC 1.3.1.10, 2.3.1.85), encoded by CK1_15580. KEGG R04725.
- H(+) + trans-Dec-2-enoyl-[acp] + NADPH <-> decanoyl-[acyl-carrier protein] + NADP(+) in the intracellular. Decanoyl-[acyl-carrier protein]:malonyl-CoA C-acyltransferase(decarboxylating, oxoacyl- and enoyl-reducing and thioester-hydrolysing) (EC 1.3.1.10, 2.3.1.85), encoded by CK1_15580. KEGG R04962.
- H(+) + NADH(2-) + trans-Dec-2-enoyl-[acp] <-> decanoyl-[acyl-carrier protein] + NAD(+) in the intracellular. Decanoyl-[acyl-carrier protein]:malonyl-CoA C-acyltransferase(decarboxylating, oxoacyl- and enoyl-reducing) (EC 1.3.1.9, 2.3.1.86), encoded by CK1_15580. KEGG R04961.
- CO(2) + 3-Oxododecanoyl-[acp] + holo-[acyl-carrier protein] <-> decanoyl-[acyl-carrier protein] + carboxyacetyl-[acyl-carrier protein] in the intracellular. Decanoyl-[acyl-carrier protein]:malonyl-[acyl-carrier-protein] C-acyltransferase (decarboxylating) (EC 2.3.1.179, 2.3.1.180, 2.3.1.41, 2.3.1.85, 2.3.1.86), encoded by CK1_15610. KEGG R04963.
- CO(2) + 3-Oxodecanoyl-[acp] + holo-[acyl-carrier protein] <-> carboxyacetyl-[acyl-carrier protein] + octanoyl-[acyl-carrier protein] in the intracellular. Octanoyl-[acyl-carrier protein]:malonyl-[acyl-carrier-protein] C-acyltransferase (decarboxylating) (EC 2.3.1.179, 2.3.1.180, 2.3.1.41, 2.3.1.85, 2.3.1.86), encoded by CK1_15610. KEGG R04960.
- CO(2) + 3-Oxooctanoyl-[acp] + holo-[acyl-carrier protein] <-> carboxyacetyl-[acyl-carrier protein] + Hexanoyl-[acp] in the intracellular. hexanoyl-[acyl-carrier protein]:malonyl-[acyl-carrier-protein] C-acyltransferase (decarboxylating) (EC 2.3.1.179, 2.3.1.180, 2.3.1.41, 2.3.1.85, 2.3.1.86), encoded by CK1_15610. KEGG R04957.
- H(+) + NADH(2-) + trans-Hex-2-enoyl-[acp] <-> Hexanoyl-[acp] + NAD(+) in the intracellular. Hexanoyl-[acyl-carrier protein]:malonyl-CoA C-acyltransferase(decarboxylating, oxoacyl- and enoyl-reducing) (EC 1.3.1.9, 2.3.1.86), encoded by CK1_15580. KEGG R04955.
- H(+) + trans-Hex-2-enoyl-[acp] + NADPH <-> Hexanoyl-[acp] + NADP(+) in the intracellular. Hexanoyl-[acyl-carrier protein]:oxoacyl- and enoyl-reducing and thioester-hydrolysing) (EC 1.3.1.10, 2.3.1.85), encoded by CK1_15580. KEGG R04956.
- H(+) + trans-Oct-2-enoyl-[acp] + NADPH <-> NADP(+) + octanoyl-[acyl-carrier protein] in the intracellular. Octanoyl-[acyl-carrier protein]:malonyl-CoA C-acyltransferase(decarboxylating, oxoacyl- and enoyl-reducing and thioester-hydrolysing) (EC 1.3.1.10, 2.3.1.85), encoded by CK1_15580. KEGG R04959.
- H(+) + But-2-enoyl-[acyl-carrier protein] + NADPH <-> Butyryl-[acp] + NADP(+) in the intracellular. Butyryl-[acyl-carrier protein]:malonyl-CoA C-acyltransferase(decarboxylating, oxoacyl- and enoyl-reducing and thioester-hydrolysing) (EC 1.3.1.10), encoded by CK1_15580. KEGG R04430.
- H(+) + NADH(2-) + But-2-enoyl-[acyl-carrier protein] <-> Butyryl-[acp] + NAD(+) in the intracellular. Butyryl-[acyl-carrier protein]:malonyl-CoA C-acyltransferase(decarboxylating, oxoacyl- and enoyl-reducing) (EC 1.3.1.9, 2.3.1.86), encoded by CK1_15580. KEGG R04429.
- CO(2) + 3-Oxohexanoyl-[acp] + holo-[acyl-carrier protein] <-> carboxyacetyl-[acyl-carrier protein] + Butyryl-[acp] in the intracellular. butyryl-[acyl-carrier protein]:malonyl-[acyl-carrier-protein] C-acyltransferase (decarboxylating) (EC 2.3.1.179, 2.3.1.180, 2.3.1.41, 2.3.1.85, 2.3.1.86), encoded by CK1_15610. KEGG R04952.
- CoA + carboxyacetyl-[acyl-carrier protein] <-> malonyl-CoA(5-) + holo-[acyl-carrier protein] in the intracellular. Malonyl-CoA:[acyl-carrier-protein] S-malonyltransferase (EC 2.3.1.0, 2.3.1.39, 2.3.1.85, 2.3.1.86), encoded by CK1_15590. KEGG R01626.
- H(+) + malonyl-CoA(5-) + ADP + phosphate <-> acetyl-CoA(4-) + ATP + bicarbonate in the intracellular. Acetyl-CoA:carbon-dioxide ligase (ADP-forming) (EC 6.4.1.2), encoded by CK1_15620 or CK1_15630 or CK1_15650 or CK1_15660. KEGG R00742.
- H(+) + NADH(2-) + trans-Oct-2-enoyl-[acp] <-> NAD(+) + octanoyl-[acyl-carrier protein] in the intracellular. Octanoyl-[acyl-carrier protein]:malonyl-CoA C-acyltransferase(decarboxylating, oxoacyl- and enoyl-reducing) (EC 1.3.1.9, 2.3.1.86), encoded by CK1_15580. KEGG R04958.
- H(+) + NADH(2-) + (2E)-Octadecenoyl-[acp] <-> Octadecanoyl-[acyl-carrier protein] + NAD(+) in the intracellular. R07765 (EC 1.3.1.93), encoded by CK1_15580. KEGG R07765.

Subsystem: Fatty acid biosynthesis